154 (SBRG/bigg_models): Pentose and Glucuronate Interconversions
Organism: an organism or community that the file does not name
4 reactions and 3 genes.

reaction | equation | compartment | EC | gene rule | PMID
ABTpp2: D-arabinitol transport in via proton symporter | H+ [extracellular] + D-Arabitol [extracellular] → D-Arabitol [cytosol] + H+ [cytosol] | several | - | G2583_2615 | -
ABTDG: D-arabitol dehydrogenase | D-Arabitol + NAD+ ⇌ D-Xylulose + H+ + NADH | cytosol | 1.1.1.11 | G2583_2617 | -
Rbtt2: Ribitol transport in via proton symporter | Ribitol [extracellular] + H+ [extracellular] → Ribitol [cytosol] + H+ [cytosol] | several | - | G2583_2615 | -
RBTDG: Ribitol dehydrogenase | NAD+ + Ribitol ⇌ D-Ribulose + H+ + NADH | cytosol | 1.1.1.56 | G2583_2620 | -